model_acaldus2 (ruirnunes/MicrobialCommunity): genome-scale metabolic model of an organism or community that the file does not name
File Acaldus_smetana.xml in the GitHub repository ruirnunes/MicrobialCommunity.

The model has 846 reactions, 646 metabolites and 416 genes. Metabolites by compartment: cytoplasmic 516, extracellular 65, periplasmic 65.

Subsystems (reactions, genes):
- Metabolic pathways: 466, 313
- Biosynthesis of secondary metabolites: 209, 192
- Transporters pathway: 156, 25
- Biosynthesis of amino acids: 99, 94
- Microbial metabolism in diverse environments: 91, 84
- Drains pathway: 65, 0
- Carbon metabolism: 54, 57
- Purine metabolism: 53, 37
- Reactions with no subsystem: 52, 52
- Fatty acid biosynthesis: 50, 10
- Fatty acid metabolism: 42, 10
- 2-Oxocarboxylic acid metabolism: 35, 25
- Pyrimidine metabolism: 27, 21
- Phenylalanine, tyrosine and tryptophan biosynthesis: 22, 20
- Aminoacyl-tRNA biosynthesis: 22, 23
- Glycine, serine and threonine metabolism: 21, 20
- Glycolysis / Gluconeogenesis: 20, 28
- Ubiquinone and other terpenoid-quinone biosynthesis: 19, 11
- Lipopolysaccharide biosynthesis: 19, 15
- Folate biosynthesis: 19, 11
- Spontaneous: 18, 7
- Nicotinate and nicotinamide metabolism: 18, 12
- One carbon pool by folate: 18, 10
- Cysteine and methionine metabolism: 18, 14
- Sulfur metabolism: 17, 14
- Valine, leucine and isoleucine biosynthesis: 17, 11
- Starch and sucrose metabolism: 17, 18
- Alanine, aspartate and glutamate metabolism: 17, 22
- Carbon fixation in photosynthetic organisms: 17, 16
- Carbon fixation pathways in prokaryotes: 16, 13
- Pentose phosphate pathway: 15, 17
- Pyruvate metabolism: 15, 20
- Glycerophospholipid metabolism: 14, 12
- Pantothenate and CoA biosynthesis: 14, 12
- Citrate cycle (TCA cycle): 14, 18
- Methane metabolism: 13, 13
- Amino sugar and nucleotide sugar metabolism: 13, 9
- Arginine biosynthesis: 13, 21
- Porphyrin and chlorophyll metabolism: 12, 11
- Peptidoglycan biosynthesis: 12, 11
- Terpenoid backbone biosynthesis: 12, 10
- Lysine biosynthesis: 12, 10
- Biomass Pathway: 11, 0
- Glyoxylate and dicarboxylate metabolism: 11, 12
- Histidine metabolism: 10, 9
- Riboflavin metabolism: 10, 6
- Glutathione metabolism: 10, 8
- Oxidative Phosphorilation: 9, 4
- Nitrogen metabolism: 8, 12
- Vitamin B6 metabolism: 8, 4
- Arginine and proline metabolism: 8, 6
- Thiamine metabolism: 8, 6
- Propanoate metabolism: 7, 6
- Glycerolipid metabolism: 6, 8
- Fructose and mannose metabolism: 6, 8
- Monobactam biosynthesis: 5, 4
- D-Glutamine and D-glutamate metabolism: 5, 12
- Metabolism of xenobiotics by cytochrome P450: 4, 0
- Galactose metabolism: 3, 2
- Carbapenem biosynthesis: 3, 4
- Valine, leucine and isoleucine degradation: 3, 1
- Glucosinolate biosynthesis: 3, 1
- Phenylalanine metabolism: 2, 4
- Taurine and hypotaurine metabolism: 2, 2
- D-Alanine metabolism: 2, 2
- Novobiocin biosynthesis: 2, 4
- Streptomycin biosynthesis: 2, 2
- beta-Alanine metabolism: 2, 1
- Pentose and glucuronate interconversions: 2, 2
- Tropane, piperidine and pyridine alkaloid biosynthesis: 1, 3
- Biosynthesis of various secondary metabolites - part 3: 1, 1
- Inositol phosphate metabolism: 1, 1
- Tyrosine metabolism: 1, 3
- Isoquinoline alkaloid biosynthesis: 1, 3
- Neomycin, kanamycin and gentamicin biosynthesis: 1, 1
- Non enzymatic: 1, 0
- Aflatoxin biosynthesis: 1, 1
- Cyanoamino acid metabolism: 1, 1
- Prodigiosin biosynthesis: 1, 1
- Benzoxazinoid biosynthesis: 1, 2
- Butanoate metabolism: 1, 2
- C5-Branched dibasic acid metabolism: 1, 2
- Phenazine biosynthesis: 1, 2
- Degradation of aromatic compounds: 1, 1
- Xylene degradation: 1, 1
- Dioxin degradation: 1, 1
- Benzoate degradation: 1, 1

Biomass reaction 20 ATP (cytop) + 20 H2O (cytop) + 0.6 e-Protein (cytop) + 0 e-DNA (cytop) + 0.2 e-RNA (cytop) + 0 e-Cofactor (cytop) + 0.1 e-Lipid (cytop) + 0 e-Carbohydrate (cytop) + 0.1 e-CellWall (cytop) => 20 Orthophosphate (cytop) + 20 ADP (cytop) + 20 H+ (perip) + e-Biomass (cytop): 0.150044 e-RNA [cytoplasmic] + 0.0275816 e-Carbohydrate [cytoplasmic] + 0.0650927 e-CellWall [cytoplasmic] + 0.102604 e-Lipid [cytoplasmic] + 20.04 ATP [cytoplasmic] + 20.04 H2O [cytoplasmic] + 0.0297882 e-DNA [cytoplasmic] + 0.0368491 e-Cofactor [cytoplasmic] + 0.588041 e-Protein [cytoplasmic] => 20.04 ADP [cytoplasmic] + 20.04 H+ [periplasmic] + e-Biomass [cytoplasmic] + 20.04 Orthophosphate [cytoplasmic]